Cardiolipin Biosynthesis CL(16:0/18:1(9Z)/22:5(7Z,10Z,13Z,16Z,19Z)/18:1(11Z)) (SMP0068702, PW069715)

Organism: Mus musculus
Category: Metabolic

Summary:
Cardiolipin (CL) is an important component of the inner mitochondrial membrane where it constitutes about 20% of the total lipid composition. It is essential for the optimal function of numerous enzymes that are involved in mitochondrial energy metabolism (Wikipedia). Cardiolipin biosynthesis occurs mainly in the mitochondria, but there also exists an alternative synthesis route for CDP-diacylglycerol that takes place in the endoplasmic reticulum. This second route may supplement this pathway. All membrane-localized enzymes are coloured dark green in the image. First, dihydroxyacetone phosphate (or glycerone phosphate) from glycolysis is used by the cytosolic enzyme glycerol-3-phosphate dehydrogenase [NAD(+)] to synthesize sn-glycerol 3-phosphate. Second, the mitochondrial outer membrane enzyme glycerol-3-phosphate acyltransferase esterifies an acyl-group to the sn-1 position of sn-glycerol 3-phosphate to form 1-acyl-sn-glycerol 3-phosphate (lysophosphatidic acid or LPA). Third, the enzyme 1-acyl-sn-glycerol-3-phosphate acyltransferase converts LPA into phosphatidic acid (PA or 1,2-diacyl-sn-glycerol 3-phosphate) by esterifying an acyl-group to the sn-2 position of the glycerol backbone. PA is then transferred to the inner mitochondrial membrane to continue cardiolipin synthesis. Fourth, magnesium-dependent phosphatidate cytidylyltransferase catalyzes the conversion of PA into CDP-diacylglycerol. Fifth, CDP-diacylglycerol--glycerol-3-phosphate 3-phosphatidyltransferase synthesizes phosphatidylglycerophosphate (PGP). Sixth, phosphatidylglycerophosphatase and protein-tyrosine phosphatase dephosphorylates PGP to form phosphatidylglycerol (PG). Last, cardiolipin synthase catalyzes the synthesis of cardiolipin by transferring a phosphatidyl group from a second CDP-diacylglycerol to PG. It requires a divalent metal cation cofactor.

Reactions:
1. NADH + Dihydroxyacetone phosphate + Hydrogen Ion => NAD + Glycerol 3-phosphate; catalyst: Glycerol-3-phosphate dehydrogenase [NAD(+)], cytoplasmic (Gpd1)
2. Palmityl-CoA + Glycerol 3-phosphate => Coenzyme A + LPA(16:0/0:0); catalyst: Glycerol-3-phosphate acyltransferase 1, mitochondrial (Gpam)
3. Oleoyl-CoA + LPA(16:0/0:0) => Coenzyme A + PA(16:0/18:1(9Z)); catalyst: 1-acyl-sn-glycerol-3-phosphate acyltransferase epsilon (Agpat5)
4. Transport: PA(16:0/18:1(9Z)) [Mitochondrial Outer Membrane] => PA(16:0/18:1(9Z)) [Mitochondrial Inner Membrane]
5. PA(16:0/18:1(9Z)) + Cytidine triphosphate => CDP-DG(16:0/18:1(9Z)) + Pyrophosphate; catalyst: Phosphatidate cytidylyltransferase 2 (Cds2); EC 2.7.7.41
6. CDP-DG(16:0/18:1(9Z)) + Glycerol 3-phosphate => Cytidine monophosphate + PGP(16:0/18:1(9Z)); catalyst: CDP-diacylglycerol--glycerol-3-phosphate 3-phosphatidyltransferase, mitochondrial (Pgs1); EC 2.7.8.5
7. Water + PGP(16:0/18:1(9Z)) => PG(16:0/18:1(9Z)) + Phosphate; catalyst: Phosphatidylglycerophosphatase and protein-tyrosine phosphatase 1 (Ptpmt1)
8. CDP-DG(22:5(7Z,10Z,13Z,16Z,19Z)/18:1(11Z)) + PG(16:0/18:1(9Z)) => Cytidine monophosphate + CL(16:0/18:1(9Z)/22:5(7Z,10Z,13Z,16Z,19Z)/18:1(11Z)); catalyst: Cardiolipin synthase (CMP-forming) (Crls1)

Linked pathways:
Glycolysis via Dihydroxyacetone phosphate

Proteins:
Glycerol-3-phosphate acyltransferase 1, mitochondrial (Gpam, Q61586); Phosphatidylglycerophosphatase and protein-tyrosine phosphatase 1 (Ptpmt1, Q66GT5); CDP-diacylglycerol--glycerol-3-phosphate 3-phosphatidyltransferase, mitochondrial (Pgs1, Q8BHF7); Phosphatidate cytidylyltransferase 2 (Cds2, Q99L43); 1-acyl-sn-glycerol-3-phosphate acyltransferase epsilon (Agpat5, Q9D1E8); Cardiolipin synthase (CMP-forming) (Crls1, Q80ZM8); Glycerol-3-phosphate dehydrogenase [NAD(+)], cytoplasmic (Gpd1, P13707)

Metabolites:
CDP-DG(16:0/18:1(9Z)); CDP-DG(22:5(7Z,10Z,13Z,16Z,19Z)/18:1(11Z)); CL(16:0/18:1(9Z)/22:5(7Z,10Z,13Z,16Z,19Z)/18:1(11Z)); Coenzyme A; Cytidine monophosphate; Cytidine triphosphate; Dihydroxyacetone phosphate; Glycerol 3-phosphate; Hydrogen Ion; LPA(16:0/0:0); NAD; NADH; Oleoyl-CoA; PA(16:0/18:1(9Z)); PG(16:0/18:1(9Z)); PGP(16:0/18:1(9Z)); Palmityl-CoA; Phosphate; Pyrophosphate; Water